Pyrimidine catabolism in Actinomyces cardiffensis F0333
Subsystem of AGORA 1.03 Actinomyces cardiffensis F0333, a genome-scale metabolic model of Actinomyces cardiffensis F0333. It holds 10 reactions and 5 genes.

1. dCTP aminohydrolase (dUMP-forming) (DCTPAH)
   dCTP + 2 H2O -> dUMP + Ammonium + Diphosphate  (cytosol)
   Genes: g.32379.CDS.806

2. 5-Nucleotidase (dUMP) (NTD1), EC 3.1.3.5, 3.1.3.89
   dUMP + H2O -> Deoxyuridine + phosphate  (cytosol)
   Genes: g.32379.CDS.149

3. DUTP Diphosphatase (DUTPDP), EC 3.6.1.-, 3.6.1.23, 3.6.1.9
   dUTP + H2O -> dUMP + H+ + Diphosphate  (cytosol)
   Genes: g.32379.CDS.1412

4. 5-Nucleotidase (UMP) (NTD2), EC 3.1.3.5
   H2O + UMP -> phosphate + Uridine  (cytosol)
   Genes: g.32379.CDS.149

5. 5-Nucleotidase (dCMP) (NTD3), EC 3.1.3.5, 3.1.3.89
   dCMP + H2O -> Deoxycytidine + phosphate  (cytosol)
   Genes: g.32379.CDS.149

6. Deoxycytidine Deaminase (DCYTD), EC 3.5.4.5
   Deoxycytidine + H2O + H+ -> Deoxyuridine + Ammonium  (cytosol)
   Genes: g.32379.CDS.806 or g.32379.CDS.484

7. 5-Nucleotidase (CMP) (NTD4), EC 3.1.3.5, 3.1.3.91
   CMP + H2O -> Cytidine + phosphate  (cytosol)
   Genes: g.32379.CDS.149

8. Cytidine Deaminase (CYTD), EC 3.5.4.5
   Cytidine + H2O + H+ -> Ammonium + Uridine  (cytosol)
   Genes: g.32379.CDS.806 or g.32379.CDS.484

9. 5-Nucleotidase (dTMP) (NTD5), EC 3.1.3.35, 3.1.3.5, 3.1.3.89
   dTMP + H2O -> phosphate + Thymidine  (cytosol)
   Genes: g.32379.CDS.149

10. Thymidine Phosphorylase (TMDPP), EC 2.4.2.2, 2.4.2.4
   phosphate + Thymidine <-> 2-Deoxy-D-ribose 1-phosphate + Thymine  (cytosol)
   Genes: g.32379.CDS.602